Lipid Metabolism in an organism or community that the file does not name
Subsystem of P3_H7 (Mvgnu/glyclact), a genome-scale metabolic model of an organism or community that the file does not name. It holds 6 reactions and 2 genes.
The model file names no subsystems; reactions are grouped by the subsystem or pathway that their identifiers have in BiGG, VMH, KEGG or MetaCyc, so a group may be only a fragment of its pathway.

1. Glycerophosphodiester phosphodiesterase (Glycerophosphocholine) (GPDDA1_1)
   Sn-Glycero-3-phosphocholine + H2O -> Choline + Glycerol 3-phosphate + H+  (extracellular space)
   Genes: NDCMDGGI_01801

2. Glycerophosphodiester phosphodiesterase (Glycerophosphoethanolamine) (GPDDA2_1)
   Glycerophosphoglycerol + H2O -> Glycerol 3-phosphate + Glycerol + H+  (extracellular space)
   Genes: NDCMDGGI_01801

3. Glycerophosphodiester phosphodiesterase (Glycerophosphoserine) (GPDDA3_1)
   Glycerophosphoserine + H2O -> Glycerol 3-phosphate + H+ + L-Serine  (extracellular space)
   Genes: NDCMDGGI_01801

4. Glycerophosphodiester phosphodiesterase (Glycerophosphoglycerol) (GPDDA4_1)
   Glycerophosphoglycerol [extracellular space] + H2O [cytosol] -> Glycerol 3-phosphate [cytosol] + Glycerol [cytosol] + H+ [cytosol]
   Genes: NDCMDGGI_01801

5. Glycerol kinase (reversible) (GLYK1)
   ATP + Glycerol -> ADP + Glycerol 3-phosphate + H+  (cytosol)
   Genes: NDCMDGGI_02090

Boundary reactions, extracellular space, both ways: D-Glucarate.

Genes: NDCMDGGI_02090, NDCMDGGI_01801